A KEGG organism pathway
Organism: Sphingopyxis sp. PAMC25046 (Prokaryotes > Bacteria > Alphaproteobacteria > Sphingopyxis)
Projected from a reference pathway through KEGG orthologs, so not all of it need apply to this organism.

Reaction sequence 1
(1) Phosphoenolpyruvate + D-Erythrose 4-phosphate => 2-Dehydro-3-deoxy-D-arabino-heptonate 7-phosphate. Phosphoenolpyruvate + D-Erythrose 4-phosphate + H2O <=> 2-Dehydro-3-deoxy-D-arabino-heptonate 7-phosphate + Orthophosphate (R01826, EC 2.5.1.54). Catalysed by 3-deoxy-7-phosphoheptulonate synthase: E5675_17230.
(2) 2-Dehydro-3-deoxy-D-arabino-heptonate 7-phosphate => 3-Dehydroquinate. 2-Dehydro-3-deoxy-D-arabino-heptonate 7-phosphate <=> 3-Dehydroquinate + Orthophosphate (R03083, EC 4.2.3.4). Catalysed by 3-dehydroquinate synthase: E5675_04345.
(3) 3-Dehydroquinate <=> 3-Dehydroshikimate. 3-Dehydroquinate <=> 3-Dehydroshikimate + H2O (R03084, EC 4.2.1.10). Catalysed by 3-dehydroquinate dehydratase II: E5675_19275.
(4) 3-Dehydroshikimate <=> Shikimate. Shikimate + NADP+ <=> 3-Dehydroshikimate + NADPH + H+ (R02413, EC 1.1.1.25). Catalysed by shikimate dehydrogenase: aroE (E5675_20900).
(5) Shikimate => Shikimate 3-phosphate. ATP + Shikimate <=> ADP + Shikimate 3-phosphate (R02412, EC 2.7.1.71). Catalysed by shikimate kinase: E5675_04350.
(6) Shikimate 3-phosphate <=> 5-O-(1-Carboxyvinyl)-3-phosphoshikimate. Phosphoenolpyruvate + Shikimate 3-phosphate <=> Orthophosphate + 5-O-(1-Carboxyvinyl)-3-phosphoshikimate (R03460, EC 2.5.1.19). Catalysed by 3-phosphoshikimate 1-carboxyvinyltransferase: aroA (E5675_08555).
(7) 5-O-(1-Carboxyvinyl)-3-phosphoshikimate => Chorismate. 5-O-(1-Carboxyvinyl)-3-phosphoshikimate <=> Chorismate + Orthophosphate (R01714, EC 4.2.3.5). Catalysed by chorismate synthase: aroC (E5675_14000).

Reaction sequence 2
(1) Chorismate => Anthranilate. Chorismate + Ammonia <=> Anthranilate + Pyruvate + H2O (R00985, EC 4.1.3.27). Catalysed by anthranilate synthase component I: trpE (E5675_11290); anthranilate synthase component II: E5675_12520. Alternatively: Chorismate + L-Glutamine <=> Anthranilate + Pyruvate + L-Glutamate (R00986, EC 4.1.3.27). Catalysed by anthranilate synthase component I: trpE; anthranilate synthase component II: E5675_12520.
(2) Anthranilate <=> N-(5-Phospho-D-ribosyl)anthranilate. N-(5-Phospho-D-ribosyl)anthranilate + Diphosphate <=> Anthranilate + 5-Phospho-alpha-D-ribose 1-diphosphate (R01073, EC 2.4.2.18). Catalysed by anthranilate phosphoribosyltransferase: trpD (E5675_12525).
(3) N-(5-Phospho-D-ribosyl)anthranilate <=> 1-(2-Carboxyphenylamino)-1-deoxy-D-ribulose 5-phosphate (R03509, EC 5.3.1.24). Catalysed by phosphoribosylanthranilate isomerase: E5675_11680.
(4) 1-(2-Carboxyphenylamino)-1-deoxy-D-ribulose 5-phosphate <=> Indoleglycerol phosphate. 1-(2-Carboxyphenylamino)-1-deoxy-D-ribulose 5-phosphate <=> Indoleglycerol phosphate + CO2 + H2O (R03508, EC 4.1.1.48). Catalysed by indole-3-glycerol phosphate synthase: trpC (E5675_12530).
(5) Indoleglycerol phosphate <=> L-Tryptophan. L-Serine + Indoleglycerol phosphate <=> L-Tryptophan + D-Glyceraldehyde 3-phosphate + H2O (R02722, EC 4.2.1.20). Catalysed by tryptophan synthase alpha chain: E5675_11690; tryptophan synthase beta chain: trpB (E5675_00090), trpB (E5675_11685).

Reaction sequence 3
(1) Chorismate <=> Prephenate (R01715, EC 5.4.99.5). Catalysed by chorismate mutase: E5675_12940.
(2) Prephenate => Phenylpyruvate. Prephenate <=> Phenylpyruvate + H2O + CO2 (R01373, EC 4.2.1.51). Catalysed by prephenate dehydratase: E5675_14435.
(3) Phenylpyruvate <=> L-Phenylalanine. L-Phenylalanine + 2-Oxoglutarate <=> Phenylpyruvate + L-Glutamate (R00694, EC 2.6.1.1, 2.6.1.9). Catalysed by aspartate aminotransferase: E5675_03120, E5675_18035; histidinol-phosphate aminotransferase: E5675_21210.

Further reactions
Prephenate <=> 3-(4-Hydroxyphenyl)pyruvate. Prephenate + NAD+ <=> 3-(4-Hydroxyphenyl)pyruvate + CO2 + NADH + H+ (R01728, EC 1.3.1.12). Catalysed by cyclohexadieny/prephenate dehydrogenase: E5675_21215.
3-(4-Hydroxyphenyl)pyruvate <=> L-Tyrosine. L-Tyrosine + 2-Oxoglutarate <=> 3-(4-Hydroxyphenyl)pyruvate + L-Glutamate (R00734, EC 2.6.1.1, 2.6.1.9). Catalysed by aspartate aminotransferase: E5675_03120, E5675_18035; histidinol-phosphate aminotransferase: E5675_21210.
L-Arogenate => L-Tyrosine. L-Arogenate + NAD+ <=> L-Tyrosine + CO2 + NADH + H+ (R00732, EC 1.3.1.43). Catalysed by cyclohexadieny/prephenate dehydrogenase: E5675_21215.
L-Arogenate => L-Phenylalanine. L-Arogenate <=> L-Phenylalanine + H2O + CO2 (R00691, EC 4.2.1.51). Catalysed by prephenate dehydratase: E5675_14435.
Indoleglycerol phosphate <=> Indole. Indoleglycerol phosphate <=> Indole + D-Glyceraldehyde 3-phosphate (R02340, EC 4.2.1.20). Catalysed by tryptophan synthase alpha chain: E5675_11690; tryptophan synthase beta chain: trpB.
Indole => L-Tryptophan. L-Serine + Indole <=> L-Tryptophan + H2O (R00674, EC 4.2.1.20). Catalysed by tryptophan synthase alpha chain: E5675_11690; tryptophan synthase beta chain: trpB.
L-Phenylalanine => L-Tyrosine. Tetrahydrobiopterin + L-Phenylalanine + Oxygen <=> Dihydrobiopterin + L-Tyrosine + H2O (R01795, EC 1.14.16.1). Catalysed by phenylalanine-4-hydroxylase: E5675_13140, E5675_18490.

Compounds on the reference map, across all species
Phosphoenolpyruvate; L-Tryptophan; L-Phenylalanine; L-Tyrosine; Anthranilate; 5-Phospho-alpha-D-ribose 1-diphosphate; Phenylpyruvate; 3,4-Dihydroxybenzoate; Chorismate; Prephenate; D-Erythrose 4-phosphate; Quinate; D-Fructose 1,6-bisphosphate; L-Aspartate 4-semialdehyde; Indole; Shikimate; 3-Hydroxybenzoate; L-Arogenate; 3-Dehydroquinate; D-Fructose 1-phosphate; 3-(4-Hydroxyphenyl)pyruvate; 5-O-(1-Carboxyvinyl)-3-phosphoshikimate; 1-(2-Carboxyphenylamino)-1-deoxy-D-ribulose 5-phosphate; 3-Dehydroshikimate; Shikimate 3-phosphate; Indoleglycerol phosphate; N-(5-Phospho-D-ribosyl)anthranilate; 2-Dehydro-3-deoxy-D-arabino-heptonate 7-phosphate; 6-Deoxy-5-ketofructose 1-phosphate; 2-Amino-3,7-dideoxy-D-threo-hept-6-ulosonic acid; L-Homophenylalanine; 2-Oxo-4-phenylbutyric acid; 2-Benzylmalic acid; 3-Benzylmalic acid; (4R,5R)-4,5-Dihydroxycyclohexa-1(6),2-diene-1-carboxylate

The pathway described above: Phenylalanine, tyrosine and tryptophan biosynthesis - Sphingopyxis sp. PAMC25046
KEGG pathway sphx00400
Class: Metabolism > Amino acid metabolism

Modules complete in this genome
Shikimate pathway, phosphoenolpyruvate + erythrose-4P => chorismate (M00022)
Tryptophan biosynthesis, chorismate => tryptophan (M00023)

Related pathways
Glycolysis / Gluconeogenesis; Pentose phosphate pathway; Ubiquinone and other terpenoid-quinone biosynthesis; Tyrosine metabolism; Phenylalanine metabolism; Benzoate degradation; Tryptophan metabolism; Carbon fixation by Calvin cycle; Folate biosynthesis
